KBase model GCF_000215745.1: Phenylalanine, tyrosine and tryptophan biosynthesis
Organism: Klebsiella aerogenes KCTC 2190
20 reactions and 24 genes.
The model file names no subsystems; reactions are grouped by the subsystem or pathway that their identifiers have in BiGG, VMH, KEGG or MetaCyc, so a group may be only a fragment of its pathway.

- ATP + Shikimate <-> ADP + H+ + 3-phosphoshikimate in the cytosol. ATP:shikimate 3-phosphotransferase (EC 2.7.1.71), encoded by EAE_05165 or EAE_12395. KEGG R02412.
- Phosphoenolpyruvate + 3-phosphoshikimate <-> Phosphate + 5-O--1-Carboxyvinyl-3-phosphoshikimate in the cytosol. Phosphoenolpyruvate:3-phosphoshikimate 5-O-(1-carboxyvinyl)-transferase (EC 2.5.1.19), encoded by EAE_15145. KEGG R03460.
- 5-O--1-Carboxyvinyl-3-phosphoshikimate -> Phosphate + Chorismate in the cytosol. 5-O-(1-Carboxyvinyl)-3-phosphoshikimate phosphate-lyase (chorismate-forming) (EC 4.2.3.5), encoded by EAE_24645. KEGG R01714.
- L-Glutamine + Chorismate -> Pyruvate + L-Glutamate + H+ + Anthranilate in the cytosol. Chorismate pyruvate-lyase (amino-accepting) (EC 4.1.3.27), encoded by EAE_21420 and EAE_21415. KEGG R00986.
- Anthranilate + PRPP -> PPi + H+ + N-5-phosphoribosyl-anthranilate in the cytosol. N-(5-Phospho-D-ribosyl)anthranilate:pyrophosphate phosphoribosyl-transferase (EC 2.4.2.18), encoded by EAE_21420. KEGG R01073.
- N-5-phosphoribosyl-anthranilate <-> 1-(2-carboxyphenylamino)-1-deoxyribulose 5-phosphate in the cytosol. N-(5-Phospho-beta-D-ribosyl)anthranilate ketol-isomerase (EC 5.3.1.24), encoded by EAE_21425. KEGG R03509.
- H+ + 1-(2-carboxyphenylamino)-1-deoxyribulose 5-phosphate -> H2O + CO2 + Indoleglycerol phosphate in the cytosol. 1-(2-Carboxyphenylamino)-1-deoxy-D-ribulose-5-phosphate carboxy-lyase(cyclizing) (EC 4.1.1.48), encoded by EAE_21425. KEGG R03508.
- Indoleglycerol phosphate <-> Glyceraldehyde3-phosphate + indol in the cytosol. (1S,2R)-1-C-(indol-3-yl)glycerol 3-phosphate D-glyceraldehyde-3-phosphate-lyase (EC 4.1.2.8, 4.2.1.20), encoded by EAE_21430 and EAE_21435. KEGG R02340.
- L-Serine + indol -> H2O + L-Tryptophan in the cytosol. L-serine hydro-lyase (adding indole; L-tryptophan-forming) (EC 4.2.1.122, 4.2.1.20), encoded by EAE_21430 and EAE_21435. KEGG R00674.
- NH3 + Chorismate -> H2O + Pyruvate + H+ + Anthranilate in the cytosol. chorismate pyruvate-lyase (amino-accepting; anthranilate-forming) (EC 4.1.3.27), encoded by EAE_21420 and EAE_21415. KEGG R00985.
- Chorismate -> Prephenate in the cytosol. Chorismate pyruvatemutase (EC 5.4.99.5), no gene assigned. KEGG R01715.
- NAD + Prephenate -> NADH + CO2 + p-hydroxyphenylpyruvate in the cytosol. Prephenate:NAD+ oxidoreductase(decarboxylating) (EC 1.3.1.12), encoded by EAE_01060. KEGG R01728.
- NADP + Prephenate -> NADPH + CO2 + p-hydroxyphenylpyruvate in the cytosol. Prephenate:NADP+ oxidoreductase(decarboxylating) (EC 1.3.1.13), encoded by EAE_01060. KEGG R01730.
- H+ + Prephenate -> H2O + CO2 + Phenylpyruvate in the cytosol. prephenate hydro-lyase (decarboxylating; phenylpyruvate-forming) (EC 4.2.1.51, 4.2.1.91), encoded by EAE_01050 or EAE_01295. KEGG R01373.
- Oxaloacetate + Pretyrosine <-> L-Aspartate + Prephenate in the cytosol. L-arogenate:2-oxoglutarate aminotransferase (EC 2.6.1.57, 2.6.1.78), encoded by EAE_08480. KEGG R01731.
- NADP + Shikimate <-> NADPH + H+ + 3-Dehydroshikimate in the cytosol. Shikimate:NADP+ 3-oxidoreductase (EC 1.1.1.25, 1.1.1.282), encoded by (EAE_04760 and EAE_17190) or EAE_11160. KEGG R02413.
- H2O + Phosphoenolpyruvate + D-Erythrose4-phosphate -> Phosphate + DAHP in the cytosol. Phosphoenolpyruvate:D-erythrose-4-phosphate C-(1-carboxyvinyl)transferase (phosphate hydrolysing, 2-carboxy-2-oxoethyl-forming) (EC 2.5.1.54, 4.1.2.15), encoded by EAE_17065 and EAE_14275 and EAE_01065. KEGG R01826.
- DAHP -> Phosphate + 5-Dehydroquinate in the cytosol. 2-Dehydro-3-deoxy-D-arabino-heptonate 7-phosphate phosphate-lyase (cyclyzing) (EC 4.2.3.4), encoded by EAE_05160. KEGG R03083.
- 5-Dehydroquinate -> H2O + 3-Dehydroshikimate in the cytosol. 3-Dehydroquinate hydro-lyase (EC 4.2.1.10), encoded by EAE_11150 or EAE_04690. KEGG R03084.
- Pyrroloquinoline-quinone + Quinate -> 5-Dehydroquinate + PQQH2 in the cytosol. Quinate:pyrroloquinoline-quinone 3-oxidoreductase (EC 1.1.5.8, 1.1.99.25), encoded by EAE_17560 and EAE_20300. KEGG R01873.

Genes: EAE_21430, EAE_21435, EAE_05165, EAE_12395, EAE_01060, EAE_05160, EAE_21420, EAE_21415, EAE_04760, EAE_17190, EAE_11160, EAE_01050, EAE_01295, EAE_24645, EAE_08480, EAE_21425, EAE_15145, EAE_11150, EAE_04690, EAE_17065, EAE_14275, EAE_01065, EAE_17560, EAE_20300